Caccosoma_faecigallinarum_corn_gapFilled_adapted (ParkinsonLab/Chicken_microbiome): glycolysis III (from glucose)
Organism: an organism or community that the file does not name
38 reactions and 10 genes.

reaction | equation | compartment | EC | gene rule | PMID
2-phospho-D-glycerate hydro-lyase (phosphoenolpyruvate-forming) | 2-Phospho-D-glycerate ⇌ H2O + Phosphoenolpyruvate | cytosol | 4.2.1.11 | k141_132_1855_3147 | -
ATP:pyruvate 2-O-phosphotransferase | ADP + H+ + Phosphoenolpyruvate → ATP + Pyruvate | cytosol | 2.7.1.40 | k141_151_11918_13312 or k141_216_45863_47248 | -
GTP:pyruvate 2-O-phosphotransferase | H+ + Phosphoenolpyruvate + GDP → Pyruvate + GTP | cytosol | 2.7.1.40 | k141_151_11918_13312 or k141_216_45863_47248 | -
CTP:pyruvate 2-O-phosphotransferase | H+ + Phosphoenolpyruvate + CDP → Pyruvate + CTP | cytosol | 2.7.1.40 | k141_151_11918_13312 or k141_216_45863_47248 | -
CTP:D-fructose-6-phosphate 1-phosphotransferase | CTP + D-fructose-6-phosphate → H+ + CDP + D-fructose-1,6-bisphosphate | cytosol | 2.7.1.11 | k141_151_10935_11852 | -
D-fructose-1,6-bisphosphate D-glyceraldehyde-3-phosphate-lyase (glycerone-phosphate-forming) | D-fructose-1,6-bisphosphate ⇌ Glycerone-phosphate + Glyceraldehyde3-phosphate | cytosol | 4.1.2.13, 4.1.2.7 | k141_141_40513_39662 | -
D-glyceraldehyde-3-phosphate aldose-ketose-isomerase | Glyceraldehyde3-phosphate ⇌ Glycerone-phosphate | cytosol | 5.3.1.1 | k141_216_45043_45783 | -
Sedoheptulose 1,7-bisphosphate D-glyceraldehyde-3-phosphate-lyase | Sedoheptulose 1,7-bisphosphate ⇌ Glycerone-phosphate + D-Erythrose4-phosphate | cytosol | 4.1.2.13, 4.1.2.7 | k141_141_40513_39662 | -
D-Fructose 1-phosphate D-glyceraldehyde-3-phosphate-lyase | D-fructose-1-phosphate ⇌ Glycerone-phosphate + D-Glyceraldehyde | cytosol | 4.1.2.13, 4.1.2.7 | k141_141_40513_39662 | -
beta-D-fructose-1,6-bisphosphate D-glyceraldehyde-3-phosphate-lyase (glycerone-phosphate-forming) | 1,6-di-O-phosphonato-beta-D-fructofuranose ⇌ Glycerone-phosphate + Glyceraldehyde3-phosphate | cytosol | 4.1.2.13, 4.1.2.7 | k141_141_40513_39662 | -
D-Glyceraldehyde-3-phosphate:NAD+ oxidoreductase(phosphorylating) | Phosphate + NAD + Glyceraldehyde3-phosphate ⇌ H+ + NADH + 1,3-Bisphospho-D-glycerate | cytosol | 1.2.1.12 | k141_216_42723_43745 | -
ATP:3-phospho-D-glycerate 1-phosphotransferase | ATP + 3-Phosphoglycerate ⇌ ADP + 1,3-Bisphospho-D-glycerate | cytosol | 2.7.2.3 | k141_216_43820_45028 | -
CTP:Sedoheptulose 7-phosphate 1-phosphotransferase | CTP + Sedoheptulose7-phosphate → H+ + CDP + Sedoheptulose 1,7-bisphosphate | cytosol | 2.7.1.11 | k141_151_10935_11852 | -
CTP:D-Tagatose 6-phosphate 1-phosphotransferase | CTP + D-Tagatose 6-phosphate → H+ + CDP + D-Tagatose 1,6-biphosphate | cytosol | 2.7.1.11 | k141_151_10935_11852 | -
CTP:D-fructose-6-phosphate 1-phosphotransferase | CTP + 6-O-phosphonato-beta-D-fructofuranose → H+ + CDP + 1,6-di-O-phosphonato-beta-D-fructofuranose | cytosol | 2.7.1.11 | k141_151_10935_11852 | -
UTP:pyruvate 2-O-phosphotransferase | H+ + UDP + Phosphoenolpyruvate → Pyruvate + UTP | cytosol | 2.7.1.40 | k141_151_11918_13312 or k141_216_45863_47248 | -
UTP:D-fructose-6-phosphate 1-phosphotransferase | UTP + D-fructose-6-phosphate → H+ + UDP + D-fructose-1,6-bisphosphate | cytosol | 2.7.1.11 | k141_151_10935_11852 | -
UTP:Sedoheptulose 7-phosphate 1-phosphotransferase | UTP + Sedoheptulose7-phosphate → H+ + UDP + Sedoheptulose 1,7-bisphosphate | cytosol | 2.7.1.11 | k141_151_10935_11852 | -
UTP:D-Tagatose 6-phosphate 1-phosphotransferase | UTP + D-Tagatose 6-phosphate → H+ + UDP + D-Tagatose 1,6-biphosphate | cytosol | 2.7.1.11 | k141_151_10935_11852 | -
UTP:D-fructose-6-phosphate 1-phosphotransferase | UTP + 6-O-phosphonato-beta-D-fructofuranose → H+ + UDP + 1,6-di-O-phosphonato-beta-D-fructofuranose | cytosol | 2.7.1.11 | k141_151_10935_11852 | -
ITP:pyruvate 2-O-phosphotransferase | H+ + Phosphoenolpyruvate + IDP → Pyruvate + ITP | cytosol | 2.7.1.40 | k141_151_11918_13312 or k141_216_45863_47248 | -
ITP:D-fructose-6-phosphate 1-phosphotransferase | ITP + D-fructose-6-phosphate → H+ + IDP + D-fructose-1,6-bisphosphate | cytosol | 2.7.1.11 | k141_151_10935_11852 | -
ITP:Sedoheptulose 7-phosphate 1-phosphotransferase | ITP + Sedoheptulose7-phosphate → H+ + IDP + Sedoheptulose 1,7-bisphosphate | cytosol | 2.7.1.11 | k141_151_10935_11852 | -
ITP:D-Tagatose 6-phosphate 1-phosphotransferase | ITP + D-Tagatose 6-phosphate → H+ + IDP + D-Tagatose 1,6-biphosphate | cytosol | 2.7.1.11 | k141_151_10935_11852 | -
ITP:D-fructose-6-phosphate 1-phosphotransferase | ITP + 6-O-phosphonato-beta-D-fructofuranose → H+ + IDP + 1,6-di-O-phosphonato-beta-D-fructofuranose | cytosol | 2.7.1.11 | k141_151_10935_11852 | -
dATP:pyruvate 2-O-phosphotransferase | H+ + Phosphoenolpyruvate + dADP → Pyruvate + dATP | cytosol | 2.7.1.40 | k141_151_11918_13312 or k141_216_45863_47248 | -
dGTP:pyruvate 2-O-phosphotransferase | H+ + Phosphoenolpyruvate + dGDP → Pyruvate + dGTP | cytosol | 2.7.1.40 | k141_151_11918_13312 or k141_216_45863_47248 | -
NTP:pyruvate O2-phosphotransferase | H+ + Phosphoenolpyruvate + NDP → Pyruvate + NTP | cytosol | 2.7.1.40 | k141_151_11918_13312 or k141_216_45863_47248 | -
D-glucose-6-phosphate aldose-ketose-isomerase | D-glucose-6-phosphate ⇌ D-fructose-6-phosphate | cytosol | 5.3.1.9 | k141_208_5380_4172 | -
ATP:D-fructose-6-phosphate 1-phosphotransferase | ATP + D-fructose-6-phosphate → ADP + H+ + D-fructose-1,6-bisphosphate | cytosol | 2.7.1.11 | k141_151_10935_11852 | -
beta-D-Glucose 6-phosphate ketol-isomerase | beta-D-Glucose 6-phosphate ⇌ D-fructose-6-phosphate | cytosol | 5.3.1.9 | k141_208_5380_4172 | -
2-Phospho-D-glycerate 2,3-phosphomutase | 2-Phospho-D-glycerate ⇌ 3-Phosphoglycerate | cytosol | 5.4.2.12 | k141_132_210_1781 | -
ATP:Sedoheptulose 7-phosphate 1-phosphotransferase | ATP + Sedoheptulose7-phosphate → ADP + H+ + Sedoheptulose 1,7-bisphosphate | cytosol | 2.7.1.11 | k141_151_10935_11852 | -
alpha-D-Glucose 6-phosphate ketol-isomerase | D-glucose-6-phosphate ⇌ beta-D-Glucose 6-phosphate | cytosol | 5.3.1.9 | k141_208_5380_4172 | -
ATP:D-tagatose-6-phosphate 1-phosphotransferase | ATP + D-Tagatose 6-phosphate → ADP + H+ + D-Tagatose 1,6-biphosphate | cytosol | 2.7.1.11 | k141_151_10935_11852 | -
3-Phospho-D-erythronate hydro-lyase | 3-Phospho-D-erythronate ⇌ H2O + Phosphoenol-4-deoxy-3-tetrulosonate | cytosol | 4.2.1.11 | k141_132_1855_3147 | -
alpha-D-Glucose 6-phosphate ketol-isomerase | 6-O-phosphonato-alpha-D-glucopyranose ⇌ 6-O-phosphonato-beta-D-fructofuranose | cytosol | 5.3.1.9 | k141_208_5380_4172 | -
ATP:D-fructose-6-phosphate 1-phosphotransferase | ATP + 6-O-phosphonato-beta-D-fructofuranose → ADP + H+ + 1,6-di-O-phosphonato-beta-D-fructofuranose | cytosol | 2.7.1.11 | k141_151_10935_11852 | -